Cardiolipin Biosynthesis CL(8:0/a-17:0/19:0/i-24:0) (PW431405)

Organism: Mus musculus
Category: Metabolic
Propagated by homology from PW371700

Description:
Cardiolipin (CL) is an important component of the inner mitochondrial membrane where it constitutes about 20% of the total lipid composition. It is essential for the optimal function of numerous enzymes that are involved in mitochondrial energy metabolism (Wikipedia). Cardiolipin biosynthesis occurs mainly in the mitochondria, but there also exists an alternative synthesis route for CDP-diacylglycerol that takes place in the endoplasmic reticulum. This second route may supplement this pathway. All membrane-localized enzymes are coloured dark green in the image. First, dihydroxyacetone phosphate (or glycerone phosphate) from glycolysis is used by the cytosolic enzyme glycerol-3-phosphate dehydrogenase [NAD(+)] to synthesize sn-glycerol 3-phosphate. Second, the mitochondrial outer membrane enzyme glycerol-3-phosphate acyltransferase esterifies an acyl-group to the sn-1 position of sn-glycerol 3-phosphate to form 1-acyl-sn-glycerol 3-phosphate (lysophosphatidic acid or LPA). Third, the enzyme 1-acyl-sn-glycerol-3-phosphate acyltransferase converts LPA into phosphatidic acid (PA or 1,2-diacyl-sn-glycerol 3-phosphate) by esterifying an acyl-group to the sn-2 position of the glycerol backbone. PA is then transferred to the inner mitochondrial membrane to continue cardiolipin synthesis. Fourth, magnesium-dependent phosphatidate cytidylyltransferase catalyzes the conversion of PA into CDP-diacylglycerol. Fifth, CDP-diacylglycerol--glycerol-3-phosphate 3-phosphatidyltransferase synthesizes phosphatidylglycerophosphate (PGP). Sixth, phosphatidylglycerophosphatase and protein-tyrosine phosphatase dephosphorylates PGP to form phosphatidylglycerol (PG). Last, cardiolipin synthase catalyzes the synthesis of cardiolipin by transferring a phosphatidyl group from a second CDP-diacylglycerol to PG. It requires a divalent metal cation cofactor.

Reactions among these elements:
1. Dihydroxyacetone phosphate + NADH => Glycerol 3-phosphate + NAD; enzyme: Glycerol-3-phosphate dehydrogenase [NAD(+)], cytoplasmic (Gpd1)
2. Octanoyl-CoA + Glycerol 3-phosphate => Coenzyme A + LysoPA(8:0/0:0); enzyme: Glycerol-3-phosphate acyltransferase (Gpam)
3. LysoPA(8:0/0:0) + Anteisoheptadecanoyl-CoA => Coenzyme A + PA(8:0/a-17:0); enzyme: 1-Acyl-sn-glycerol-3-phosphate acyltransferase epsilon

Proteins:
Glycerol-3-phosphate dehydrogenase [NAD(+)], cytoplasmic (Gpd1, P13707); Glycerol-3-phosphate dehydrogenase [NAD(+)], cytoplasmic (Gpd1, Q5DTS5); 1-Acyl-sn-glycerol-3-phosphate acyltransferase epsilon (Agpat5, Q9D1E8); 1-acyl-sn-glycerol-3-phosphate acyltransferase epsilon (Agpat5, Q8CGN6); Phosphatidate cytidylyltransferase 2 (Cds2, Q99L43); Phosphatidate cytidylyltransferase 2 (Cds2, Q6NSU1); CDP-diacylglycerol--glycerol-3-phosphate 3-phosphatidyltransferase, mitochondrial (Pgs1, Q8BHF7); CDP-diacylglycerol--glycerol-3-phosphate 3-phosphatidyltransferase, mitochondrial (Pgs1, Q8R4R7); Phosphatidylglycerophosphatase and protein-tyrosine phosphatase 1 (Ptpmt1, Q66GT5); Phosphatidylglycerophosphatase and protein-tyrosine phosphatase 1 (Ptpmt1, Q9D622); Glycerol-3-phosphate acyltransferase; Cardiolipin synthase

Genes in the diagram:
Gpam, Crls1

Metabolites:
Anteisoheptadecanoyl-CoA; Coenzyme A; Cytidine monophosphate; Cytidine triphosphate; Dihydroxyacetone phosphate; Glycerol 3-phosphate; Hydrogen Ion; LysoPA(8:0/0:0); NAD; NADH; Octanoyl-CoA; PA(8:0/a-17:0); PG(16:0/16:0); Phosphate; Pyrophosphate; Water